Cardiolipin Biosynthesis CL(20:3(11Z,14Z,17Z)/20:2(11Z,14Z)/16:1(9Z)/20:2(11Z,14Z)) (SMP0246834)

Organism: Homo sapiens
Category: Metabolite Pathway / Metabolic

Summary:
Cardiolipin (CL) is an important component of the inner mitochondrial membrane where it constitutes about 20% of the total lipid composition. It is essential for the optimal function of numerous enzymes that are involved in mitochondrial energy metabolism (Wikipedia). Cardiolipin biosynthesis occurs mainly in the mitochondria, but there also exists an alternative synthesis route for CDP-diacylglycerol that takes place in the endoplasmic reticulum. This second route may supplement this pathway. All membrane-localized enzymes are coloured dark green in the image. First, dihydroxyacetone phosphate (or glycerone phosphate) from glycolysis is used by the cytosolic enzyme glycerol-3-phosphate dehydrogenase [NAD(+)] to synthesize sn-glycerol 3-phosphate. Second, the mitochondrial outer membrane enzyme glycerol-3-phosphate acyltransferase esterifies an acyl-group to the sn-1 position of sn-glycerol 3-phosphate to form 1-acyl-sn-glycerol 3-phosphate (lysophosphatidic acid or LPA). Third, the enzyme 1-acyl-sn-glycerol-3-phosphate acyltransferase converts LPA into phosphatidic acid (PA or 1,2-diacyl-sn-glycerol 3-phosphate) by esterifying an acyl-group to the sn-2 position of the glycerol backbone. PA is then transferred to the inner mitochondrial membrane to continue cardiolipin synthesis. Fourth, magnesium-dependent phosphatidate cytidylyltransferase catalyzes the conversion of PA into CDP-diacylglycerol. Fifth, CDP-diacylglycerol--glycerol-3-phosphate 3-phosphatidyltransferase synthesizes phosphatidylglycerophosphate (PGP). Sixth, phosphatidylglycerophosphatase and protein-tyrosine phosphatase dephosphorylates PGP to form phosphatidylglycerol (PG). Last, cardiolipin synthase catalyzes the synthesis of cardiolipin by transferring a phosphatidyl group from a second CDP-diacylglycerol to PG. It requires a divalent metal cation cofactor.

Reactions among these elements:
1. Dihydroxyacetone phosphate + NADH => Glycerol 3-phosphate + NAD; catalyst: Glycerol-3-phosphate dehydrogenase [NAD(+)], cytoplasmic (GPD1)

Proteins:
Glycerol-3-phosphate dehydrogenase [NAD(+)], cytoplasmic (GPD1, P21695); 1-Acyl-sn-glycerol-3-phosphate acyltransferase epsilon (AGPAT5, Q9NUQ2); Phosphatidate cytidylyltransferase 2 (CDS2, O95674); CDP-diacylglycerol--glycerol-3-phosphate 3-phosphatidyltransferase, mitochondrial (PGS1, Q32NB8); Phosphatidylglycerophosphatase and protein-tyrosine phosphatase 1 (PTPMT1, Q8WUK0); Cardiolipin synthase (CRLS1, Q9UJA2); Glycerol-3-phosphate acyltransferase

Genes in the diagram:
GPAM

Metabolites:
Coenzyme A; Cytidine monophosphate; Cytidine triphosphate; Dihydroxyacetone phosphate; Eicosadienoyl-CoA; Eicosatrienoyl-CoA; Glycerol 3-phosphate; Hydrogen Ion; NAD; NADH; PG(16:0/16:0); Phosphate; Pyrophosphate; Water

References:
PMID 16678169, PMID 21173190, PMID 22409430, PMID 18238778, PMID 16460752, PMID 24549054, PMID 7772607, PMID 14702039, PMID 17974005